One subsystem of Lactobacillus johnsonii strain 770_LJOH (Tjmoutinho/Lactobacillus), a genome-scale metabolic model of Lactobacillus johnsonii: 96 reactions and 63 genes.
The model file names no subsystems; reactions are grouped by the subsystem or pathway that their identifiers have in BiGG, VMH, KEGG or MetaCyc, so a group may be only a fragment of its pathway.

1. hydrogenase (ubiquinone-8: 2 protons), EC 1.18.99.1
   2 H+ [cytosol] + H2 [cytosol] + Ubiquinone-8 [cytosol] -> 2 H+ [extracellular] + Ubiquinol-8 [cytosol]
   Genes: 33959_._145_._peg_._416

2. L-methionine R-oxide transport via ABC system
   H2O [cytosol] + ATP [cytosol] + L-methionine R-oxide [extracellular] -> ADP [cytosol] + Phosphate [cytosol] + H+ [cytosol] + L-methionine R-oxide [cytosol]
   Genes: 33959_._145_._peg_._820 and 33959_._145_._peg_._822

3. Lead (Pb+2) ABC transporter
   H2O [cytosol] + ATP [cytosol] + Pb [cytosol] -> ADP [cytosol] + Phosphate [cytosol] + H+ [cytosol] + Pb [extracellular]
   Genes: 33959_._145_._peg_._1674 or 33959_._145_._peg_._88

4. glycine transport in/out via proton symport, EC 2.A.3.1.-
   Glycine [extracellular] + H+ [extracellular] <-> Glycine [cytosol] + H+ [cytosol]
   Genes: 33959_._145_._peg_._1181 or 33959_._145_._peg_._1269

5. oligopeptide-transporting ATPase, EC 3.6.3.23, 3.A.1.5.-
   H2O [cytosol] + ATP [cytosol] + L-alanylglycine [extracellular] -> ADP [cytosol] + Phosphate [cytosol] + H+ [cytosol] + L-alanylglycine [cytosol]
   Genes: 33959_._145_._peg_._889 or 33959_._145_._peg_._887 or 33959_._145_._peg_._890 or (33959_._145_._peg_._548 or 33959_._145_._peg_._885 or 33959_._145_._peg_._886 or 33959_._145_._peg_._936)

6. Dipeptide transport via ABC system (ala-thr), EC 3.A.1.5.-
   H2O [cytosol] + ATP [cytosol] + ala-L-Thr-L [extracellular] -> ADP [cytosol] + Phosphate [cytosol] + H+ [cytosol] + ala-L-Thr-L [cytosol]
   Genes: 33959_._145_._peg_._889 or 33959_._145_._peg_._887 or 33959_._145_._peg_._890 or (33959_._145_._peg_._548 or 33959_._145_._peg_._885 or 33959_._145_._peg_._886 or 33959_._145_._peg_._936)

7. Dipeptide transport via ABC system (ala-glu), EC 3.A.1.5.-
   H2O [cytosol] + ATP [cytosol] + ala-L-glu-L [extracellular] -> ADP [cytosol] + Phosphate [cytosol] + H+ [cytosol] + ala-L-glu-L [cytosol]
   Genes: 33959_._145_._peg_._889 or 33959_._145_._peg_._887 or 33959_._145_._peg_._890 or (33959_._145_._peg_._548 or 33959_._145_._peg_._885 or 33959_._145_._peg_._886 or 33959_._145_._peg_._936)

8. salicin transport via PEP:Pyr PTS
   Phosphoenolpyruvate [cytosol] + Salicin [extracellular] <-> Pyruvate [cytosol] + Salicin-6P [cytosol]
   Genes: (33959_._145_._peg_._500 or 33959_._145_._peg_._551) and (33959_._145_._peg_._500 or 33959_._145_._peg_._551) and (33959_._145_._peg_._500 or 33959_._145_._peg_._551) and 33959_._145_._peg_._268

9. D-glucosamine transport via PEP:Pyr PTS
   Phosphoenolpyruvate [cytosol] + GLUM [extracellular] <-> Pyruvate [cytosol] + D-Glucosamine phosphate [cytosol]
   Genes: 33959_._145_._peg_._268

10. D-fructose transport via PEP:Pyr PTS
   Phosphoenolpyruvate [cytosol] + D-Fructose [extracellular] <-> Pyruvate [cytosol] + D-fructose-1-phosphate [cytosol]
   Genes: 33959_._145_._peg_._268 and 33959_._145_._peg_._529 and 33959_._145_._peg_._529 and 33959_._145_._peg_._529

11. mannitol transport via PEP:Pyr PTS
   Phosphoenolpyruvate [cytosol] + D-Mannitol [extracellular] <-> Pyruvate [cytosol] + D-mannitol-1-phosphate [cytosol]
   Genes: 33959_._145_._peg_._268

12. maltose transport via PEP:Pyr PTS
   Phosphoenolpyruvate [cytosol] + Maltose [extracellular] <-> Pyruvate [cytosol] + maltose-6-phosphate [cytosol]
   Genes: 33959_._145_._peg_._268

13. sucrose transport via PEP:Pyr PTS
   Phosphoenolpyruvate [cytosol] + Sucrose [extracellular] <-> Pyruvate [cytosol] + 6-Phosphosucrose [cytosol]
   Genes: (33959_._145_._peg_._477 or 33959_._145_._peg_._605) and (33959_._145_._peg_._477 or 33959_._145_._peg_._605) and 33959_._145_._peg_._268

14. Galactitol transport via PEP:Pyr PTS
   Phosphoenolpyruvate [cytosol] + Dulcose [extracellular] <-> Pyruvate [cytosol] + Galactitol 1-phosphate [cytosol]
   Genes: 33959_._145_._peg_._268 and 33959_._145_._peg_._410

15. N-Acetyl-D-glucosamine transport via PEP:Pyr PTS
   Phosphoenolpyruvate [cytosol] + N-Acetyl-D-glucosamine [extracellular] <-> Pyruvate [cytosol] + N-Acetyl-D-glucosamine 6-phosphate [cytosol]
   Genes: 33959_._145_._peg_._268

16. arbutin transport via PEP:Pyr PTS
   Phosphoenolpyruvate [cytosol] + Ursin [extracellular] <-> Pyruvate [cytosol] + Arbutin-6P [cytosol]
   Genes: (33959_._145_._peg_._500 or 33959_._145_._peg_._551) and (33959_._145_._peg_._500 or 33959_._145_._peg_._551) and (33959_._145_._peg_._500 or 33959_._145_._peg_._551) and 33959_._145_._peg_._268

17. Lactose transport via PEP:Pyr PTS
   Phosphoenolpyruvate [cytosol] + LACT [extracellular] <-> Pyruvate [cytosol] + Lactose-6-phosphate [cytosol]
   Genes: (33959_._145_._peg_._338 or 33959_._145_._peg_._660) or (33959_._145_._peg_._339 or 33959_._145_._peg_._661) or (33959_._145_._peg_._338 or 33959_._145_._peg_._660)

18. D-sorbitol transport via PEP:Pyr PTS
   Phosphoenolpyruvate [cytosol] + Sorbitol [extracellular] <-> Pyruvate [cytosol] + Sorbitol 6-phosphate [cytosol]
   Genes: 33959_._145_._peg_._268

19. D-mannose transport via PEP:Pyr PTS
   Phosphoenolpyruvate [cytosol] + D-Mannose [extracellular] <-> Pyruvate [cytosol] + D-mannose-6-phosphate [cytosol]
   Genes: 33959_._145_._peg_._462 or ((33959_._145_._peg_._321 or 33959_._145_._peg_._460) and 33959_._145_._peg_._268 and 33959_._145_._peg_._460 and 33959_._145_._peg_._461)

20. D-glucose transport via PEP:Pyr PTS
   D-Glucose [extracellular] + Phosphoenolpyruvate [cytosol] <-> Pyruvate [cytosol] + D-glucose-6-phosphate [cytosol]
   Genes: 33959_._145_._peg_._268

21. trehalose transport via PEP:Pyr PTS
   Phosphoenolpyruvate [cytosol] + TRHL [extracellular] <-> Pyruvate [cytosol] + Trehalose 6-phosphate [cytosol]
   Genes: 33959_._145_._peg_._1002 and 33959_._145_._peg_._1002 and 33959_._145_._peg_._268

22. cellobiose transport via PEP:Pyr PTS
   Phosphoenolpyruvate [cytosol] + CELB [extracellular] <-> Pyruvate [cytosol] + cellobiose 6-phoshate [cytosol]
   Genes: ((33959_._145_._peg_._1089 or 33959_._145_._peg_._1096 or 33959_._145_._peg_._1280 or 33959_._145_._peg_._198 or 33959_._145_._peg_._426 or 33959_._145_._peg_._967) and 33959_._145_._peg_._1091) or 33959_._145_._peg_._1090

23. Cadmium-translocating P-type ATPase, EC 3.6.3.3, 3.6.3.46, 3.A.3.-.-
   H2O [cytosol] + ATP [cytosol] + Cd2+ [cytosol] -> ADP [cytosol] + Phosphate [cytosol] + H+ [cytosol] + Cd2+ [extracellular]
   Genes: 33959_._145_._peg_._1674 or 33959_._145_._peg_._88

24. ATP phosphohydrolase (glycerol-3-phosphate-importing), EC 3.6.3.20, 7.6.2.j
   H2O [cytosol] + ATP [cytosol] + Glycerol-3-phosphate [extracellular] -> ADP [cytosol] + Phosphate [cytosol] + H+ [cytosol] + Glycerol-3-phosphate [cytosol]
   Genes: 33959_._145_._peg_._170

25. H2Ot5
   H2O [cytosol] -> H2O [extracellular]

26. oligopeptide-transporting ATPase, EC 3.6.3.23, 3.A.1.5.-
   H2O [cytosol] + ATP [cytosol] + Cys-Gly [extracellular] -> ADP [cytosol] + Phosphate [cytosol] + H+ [cytosol] + Cys-Gly [cytosol]
   Genes: 33959_._145_._peg_._889 or 33959_._145_._peg_._887 or 33959_._145_._peg_._890 or (33959_._145_._peg_._548 or 33959_._145_._peg_._885 or 33959_._145_._peg_._886 or 33959_._145_._peg_._936)

27. arginine/ornithine antiporter
   L-Arginine [extracellular] + Ornithine [cytosol] <-> L-Arginine [cytosol] + Ornithine [extracellular]
   Genes: 33959_._145_._peg_._984

28. oligopeptide-transporting ATPase, EC 3.6.3.23, 3.A.1.5.-
   H2O [cytosol] + ATP [cytosol] + Gly-Met [extracellular] -> ADP [cytosol] + Phosphate [cytosol] + H+ [cytosol] + Gly-Met [cytosol]
   Genes: 33959_._145_._peg_._889 or 33959_._145_._peg_._887 or 33959_._145_._peg_._890 or (33959_._145_._peg_._548 or 33959_._145_._peg_._885 or 33959_._145_._peg_._886 or 33959_._145_._peg_._936)

29. phosphate-transporting ATPase, EC 3.6.3.27, 3.A.1.7.-, 7.3.2.1
   H2O [cytosol] + ATP [cytosol] + Phosphate [extracellular] <-> ADP [cytosol] + 2 Phosphate [cytosol] + H+ [cytosol]
   Genes: (33959_._145_._peg_._986 or 33959_._145_._peg_._987) and 33959_._145_._peg_._988 and 33959_._145_._peg_._989 and 33959_._145_._peg_._990

30. nonpolar-amino-acid-transporting ATPase, EC 3.6.3.22
   H2O [cytosol] + ATP [cytosol] + L-Methionine [extracellular] -> ADP [cytosol] + Phosphate [cytosol] + L-Methionine [cytosol] + H+ [cytosol]
   Genes: 33959_._145_._peg_._820 and 33959_._145_._peg_._822

31. cytochrome oxidase bo3 (ubiquinol-8: 2.5 protons)
   0.5 O2 [cytosol] + 2.5 H+ [cytosol] + Ubiquinol-8 [cytosol] -> H2O [cytosol] + 2.5 H+ [extracellular] + Ubiquinone-8 [cytosol]
   Genes: 33959_._145_._peg_._416 and 33959_._145_._peg_._417

32. zinc transport via ABC system, EC 3.A.1.15.-, 7.2.2.s
   H2O [cytosol] + ATP [cytosol] + Zn2+ [extracellular] -> ADP [cytosol] + Phosphate [cytosol] + Zn2+ [cytosol] + H+ [cytosol]
   Genes: 33959_._145_._peg_._534

33. oligopeptide-transporting ATPase, EC 3.6.3.23, 3.A.1.5.-
   H2O [cytosol] + ATP [cytosol] + ala-L-asp-L [extracellular] -> ADP [cytosol] + Phosphate [cytosol] + H+ [cytosol] + ala-L-asp-L [cytosol]
   Genes: 33959_._145_._peg_._889 or 33959_._145_._peg_._887 or 33959_._145_._peg_._890 or (33959_._145_._peg_._548 or 33959_._145_._peg_._885 or 33959_._145_._peg_._886 or 33959_._145_._peg_._936)

34. Gly-Phe ABC transporters, EC 3.A.1.5.-
   H2O [cytosol] + ATP [cytosol] + Gly-Phe [extracellular] -> ADP [cytosol] + Phosphate [cytosol] + H+ [cytosol] + Gly-Phe [cytosol]
   Genes: 33959_._145_._peg_._889 or 33959_._145_._peg_._887 or 33959_._145_._peg_._890 or (33959_._145_._peg_._548 or 33959_._145_._peg_._885 or 33959_._145_._peg_._886 or 33959_._145_._peg_._936)

35. D-serine transport via proton symport, EC 2.A.3.1.-
   H+ [extracellular] + D-Serine [extracellular] <-> H+ [cytosol] + D-Serine [cytosol]
   Genes: 33959_._145_._peg_._1181 or 33959_._145_._peg_._1269

36. 4-aminobutyrate/glutamate antiport
   L-Glutamate [extracellular] + GABA [cytosol] <-> L-Glutamate [cytosol] + GABA [extracellular]
   Genes: 33959_._145_._peg_._1237

37. SERt2, EC 2.A.42.-.-
   L-Serine [extracellular] + H+ [extracellular] <-> L-Serine [cytosol] + H+ [cytosol]
   Genes: 33959_._145_._peg_._1181 or 33959_._145_._peg_._1269

38. D-methionine transport via ABC system, EC 7.4.2.j
   H2O [cytosol] + ATP [cytosol] + D-Methionine [extracellular] -> ADP [cytosol] + Phosphate [cytosol] + H+ [cytosol] + D-Methionine [cytosol]
   Genes: 33959_._145_._peg_._820 and 33959_._145_._peg_._822

39. Butyro-betaine ABC transport
   H2O [cytosol] + ATP [cytosol] + Butyro-betaine [extracellular] -> ADP [cytosol] + Phosphate [cytosol] + H+ [cytosol] + Butyro-betaine [cytosol]
   Genes: 33959_._145_._peg_._957 and 33959_._145_._peg_._957 and 33959_._145_._peg_._958

40. Gly-Cys ABC transporters, EC 3.A.1.5.-
   H2O [cytosol] + ATP [cytosol] + Gly-Cys [extracellular] -> ADP [cytosol] + Phosphate [cytosol] + H+ [cytosol] + Gly-Cys [cytosol]
   Genes: 33959_._145_._peg_._889 or 33959_._145_._peg_._887 or 33959_._145_._peg_._890 or (33959_._145_._peg_._548 or 33959_._145_._peg_._885 or 33959_._145_._peg_._886 or 33959_._145_._peg_._936)

41. Xanthine ion-coupled transport, EC 2.A.40.-.-
   H+ [extracellular] + XAN [extracellular] <-> H+ [cytosol] + XAN [cytosol]
   Genes: 33959_._145_._peg_._1057

42. oligopeptide-transporting ATPase, EC 3.6.3.23, 3.A.1.5.-
   H2O [cytosol] + ATP [cytosol] + Gly-Gln [extracellular] -> ADP [cytosol] + Phosphate [cytosol] + H+ [cytosol] + Gly-Gln [cytosol]
   Genes: 33959_._145_._peg_._889 or 33959_._145_._peg_._887 or 33959_._145_._peg_._890 or (33959_._145_._peg_._548 or 33959_._145_._peg_._885 or 33959_._145_._peg_._886 or 33959_._145_._peg_._936)

43. riboflavin transport in via proton symport
   H+ [extracellular] + Riboflavin [extracellular] <-> H+ [cytosol] + Riboflavin [cytosol]
   Genes: 33959_._145_._peg_._775

44. D-alanine transport via proton symport, EC 2.A.3.1.-
   H+ [extracellular] + D-Alanine [extracellular] <-> H+ [cytosol] + D-Alanine [cytosol]
   Genes: (33959_._145_._peg_._1181 or 33959_._145_._peg_._1269) or (33959_._145_._peg_._1181 or 33959_._145_._peg_._1269)

45. Na+/malate symporter
   L-Malate [extracellular] + Na+ [extracellular] <-> L-Malate [cytosol] + Na+ [cytosol]
   Genes: 33959_._145_._peg_._333

46. Maltose permease MAL31, EC 2.A.56.-.-
   H+ [extracellular] + L-Malate [extracellular] <-> H+ [cytosol] + L-Malate [cytosol]
   Genes: 33959_._145_._peg_._333

47. Glycine betaine transport via ABC system, EC 3.A.1.12.-
   H2O [cytosol] + ATP [cytosol] + BET [extracellular] -> ADP [cytosol] + Phosphate [cytosol] + H+ [cytosol] + BET [cytosol]
   Genes: (33959_._145_._peg_._957 and 33959_._145_._peg_._957 and 33959_._145_._peg_._958) or 33959_._145_._peg_._958

48. Gly-Try ABC transporters, EC 3.A.1.5.-
   H2O [cytosol] + ATP [cytosol] + Gly-Tyr [extracellular] -> ADP [cytosol] + Phosphate [cytosol] + H+ [cytosol] + Gly-Tyr [cytosol]
   Genes: 33959_._145_._peg_._889 or 33959_._145_._peg_._887 or 33959_._145_._peg_._890 or (33959_._145_._peg_._548 or 33959_._145_._peg_._885 or 33959_._145_._peg_._886 or 33959_._145_._peg_._936)

49. ATP phosphohydrolase (ferric-ion-transporting), EC 3.6.3.30, 7.2.2.e
   H2O [cytosol] + ATP [cytosol] + fe3 [extracellular] -> ADP [cytosol] + Phosphate [cytosol] + H+ [cytosol] + fe3 [cytosol]

50. Proton sodium antiport
   H+ [cytosol] + Na+ [extracellular] <-> H+ [extracellular] + Na+ [cytosol]
   Genes: 33959_._145_._peg_._401 or 33959_._145_._peg_._401

51. cobalt transport in/out via permease (no H+)
   Co2+ [cytosol] <-> Co2+ [extracellular]
   Genes: 33959_._145_._peg_._119

52. arsenobetaine transport in via ABC system
   H2O [cytosol] + ATP [cytosol] + ARSENOBETAINE [extracellular] -> ADP [cytosol] + Phosphate [cytosol] + H+ [cytosol] + ARSENOBETAINE [cytosol]
   Genes: 33959_._145_._peg_._957 and 33959_._145_._peg_._957 and 33959_._145_._peg_._958

53. L-methionine S-oxide transport via ABC system
   H2O [cytosol] + ATP [cytosol] + L-Methionine S-oxide [extracellular] -> ADP [cytosol] + Phosphate [cytosol] + H+ [cytosol] + L-Methionine S-oxide [cytosol]
   Genes: 33959_._145_._peg_._820 and 33959_._145_._peg_._822

54. Transport of a-ketoglutarate, extracellular, EC 2.A.1.6.-
   2-Oxoglutarate [extracellular] + H+ [extracellular] <-> 2-Oxoglutarate [cytosol] + H+ [cytosol]
   Genes: 33959_._145_._peg_._333

55. Mercury (Hg+2) ABC transporter
   H2O [cytosol] + ATP [cytosol] + Hg2+ [cytosol] -> ADP [cytosol] + Phosphate [cytosol] + H+ [cytosol] + Hg2+ [extracellular]
   Genes: 33959_._145_._peg_._1674 or 33959_._145_._peg_._88

56. oligopeptide-transporting ATPase, EC 3.6.3.23, 3.A.1.5.-
   H2O [cytosol] + ATP [cytosol] + Ala-Leu [extracellular] -> ADP [cytosol] + Phosphate [cytosol] + H+ [cytosol] + Ala-Leu [cytosol]
   Genes: 33959_._145_._peg_._889 or 33959_._145_._peg_._887 or 33959_._145_._peg_._890 or (33959_._145_._peg_._548 or 33959_._145_._peg_._885 or 33959_._145_._peg_._886 or 33959_._145_._peg_._936)

57. oligopeptide-transporting ATPase, EC 3.6.3.23
   H2O [cytosol] + ATP [cytosol] + gly-asp-L [extracellular] -> ADP [cytosol] + Phosphate [cytosol] + H+ [cytosol] + gly-asp-L [cytosol]
   Genes: 33959_._145_._peg_._889 or 33959_._145_._peg_._887 or 33959_._145_._peg_._890 or (33959_._145_._peg_._548 or 33959_._145_._peg_._885 or 33959_._145_._peg_._886 or 33959_._145_._peg_._936)

58. cytochrome oxidase bd (menaquinol-8: 2 protons)
   0.5 O2 [cytosol] + 2 H+ [cytosol] + Menaquinol 8 [cytosol] -> H2O [cytosol] + 2 H+ [extracellular] + Menaquinone 8 [cytosol]
   Genes: 33959_._145_._peg_._416 or 33959_._145_._peg_._417

59. monosaccharide-transporting ATPase, EC 3.6.3.17
   H2O [cytosol] + ATP [cytosol] + D-Ribose [extracellular] -> ADP [cytosol] + Phosphate [cytosol] + H+ [cytosol] + D-Ribose [cytosol]
   Genes: 33959_._145_._peg_._1611

60. Hypoxanthine ion-coupled transport
   H+ [extracellular] + HYXN [extracellular] <-> H+ [cytosol] + HYXN [cytosol]
   Genes: 33959_._145_._peg_._76 or 33959_._145_._peg_._79 or 33959_._145_._peg_._81

61. Crotono-betaine ABC transport
   H2O [cytosol] + ATP [cytosol] + crotonobetaine [extracellular] -> ADP [cytosol] + Phosphate [cytosol] + H+ [cytosol] + crotonobetaine [cytosol]
   Genes: 33959_._145_._peg_._957 and 33959_._145_._peg_._957 and 33959_._145_._peg_._958

62. Dipeptide transport via ABC system (gly-pro-L), EC 3.A.1.5.-
   H2O [cytosol] + ATP [cytosol] + gly-pro-L [extracellular] -> ADP [cytosol] + Phosphate [cytosol] + H+ [cytosol] + gly-pro-L [cytosol]
   Genes: 33959_._145_._peg_._889 or 33959_._145_._peg_._887 or 33959_._145_._peg_._890 or (33959_._145_._peg_._548 or 33959_._145_._peg_._885 or 33959_._145_._peg_._886 or 33959_._145_._peg_._936)

63. Gly-Leu ABC transporters, EC 3.A.1.5.-
   H2O [cytosol] + ATP [cytosol] + Gly-Leu [extracellular] -> ADP [cytosol] + Phosphate [cytosol] + H+ [cytosol] + Gly-Leu [cytosol]
   Genes: 33959_._145_._peg_._889 or 33959_._145_._peg_._887 or 33959_._145_._peg_._890 or (33959_._145_._peg_._548 or 33959_._145_._peg_._885 or 33959_._145_._peg_._886 or 33959_._145_._peg_._936)

64. O2 transport via diffusion
   O2 [extracellular] <-> O2 [cytosol]

65. Dipeptide transport via ABC system (gly-glu)
   H2O [cytosol] + ATP [cytosol] + gly-glu-L [extracellular] -> ADP [cytosol] + Phosphate [cytosol] + H+ [cytosol] + gly-glu-L [cytosol]
   Genes: 33959_._145_._peg_._889 or 33959_._145_._peg_._887 or 33959_._145_._peg_._890 or (33959_._145_._peg_._548 or 33959_._145_._peg_._885 or 33959_._145_._peg_._886 or 33959_._145_._peg_._936)

66. oligopeptide-transporting ATPase, EC 3.6.3.23, 3.A.1.5.-
   H2O [cytosol] + ATP [cytosol] + Ala-Gln [extracellular] -> ADP [cytosol] + Phosphate [cytosol] + H+ [cytosol] + Ala-Gln [cytosol]
   Genes: 33959_._145_._peg_._889 or 33959_._145_._peg_._887 or 33959_._145_._peg_._890 or (33959_._145_._peg_._548 or 33959_._145_._peg_._885 or 33959_._145_._peg_._886 or 33959_._145_._peg_._936)

67. Uracil permease, EC 2.A.40.-.-
   H+ [extracellular] + Uracil [extracellular] <-> H+ [cytosol] + Uracil [cytosol]
   Genes: 33959_._145_._peg_._349

68. Dipeptide transport via ABC system (met-ala), EC 3.A.1.5.-
   H2O [cytosol] + ATP [cytosol] + met-L-ala-L [extracellular] -> ADP [cytosol] + Phosphate [cytosol] + H+ [cytosol] + met-L-ala-L [cytosol]
   Genes: 33959_._145_._peg_._889 or 33959_._145_._peg_._887 or 33959_._145_._peg_._890 or (33959_._145_._peg_._548 or 33959_._145_._peg_._885 or 33959_._145_._peg_._886 or 33959_._145_._peg_._936)

69. Dipeptide transport via ABC system (gly-asn), EC 3.A.1.5.-
   H2O [cytosol] + ATP [cytosol] + gly-asn-L [extracellular] -> ADP [cytosol] + Phosphate [cytosol] + H+ [cytosol] + gly-asn-L [cytosol]
   Genes: 33959_._145_._peg_._889 or 33959_._145_._peg_._887 or 33959_._145_._peg_._890 or (33959_._145_._peg_._548 or 33959_._145_._peg_._885 or 33959_._145_._peg_._886 or 33959_._145_._peg_._936)

70. Potassium uptake, EC 1.A.1.-.-
   K+ [extracellular] <-> K+ [cytosol]
   Genes: 33959_._145_._peg_._570

71. oligopeptide-transporting ATPase, EC 3.6.3.23, 3.A.1.5.-
   H2O [cytosol] + ATP [cytosol] + Ala-His [extracellular] -> ADP [cytosol] + Phosphate [cytosol] + H+ [cytosol] + Ala-His [cytosol]
   Genes: 33959_._145_._peg_._889 or 33959_._145_._peg_._887 or 33959_._145_._peg_._890 or (33959_._145_._peg_._548 or 33959_._145_._peg_._885 or 33959_._145_._peg_._886 or 33959_._145_._peg_._936)

72. thiamine transport via ABC system, EC 7.6.2.p
   H2O [cytosol] + ATP [cytosol] + Thiamin [extracellular] -> ADP [cytosol] + Phosphate [cytosol] + H+ [cytosol] + Thiamin [cytosol]
   Genes: 33959_._145_._peg_._1213 and 33959_._145_._peg_._1214

73. CO2 transporter via diffusion
   CO2 [extracellular] <-> CO2 [cytosol]

74. calcium transport in/out via proton antiporter, EC 2.A.19.-.-
   Ca2+ [extracellular] + H+ [cytosol] -> Ca2+ [cytosol] + H+ [extracellular]

75. ATP phosphohydrolase (polar-amino-acid-importing), EC 3.6.3.21
   H2O [cytosol] + ATP [cytosol] + L-Lysine [extracellular] -> ADP [cytosol] + Phosphate [cytosol] + L-Lysine [cytosol] + H+ [cytosol]

76. chlorideion transport out via diffusion
   Cl- [extracellular] -> Cl- [cytosol]

77. L-tryptophan transport in via proton symport, EC 2.A.3.1.-
   L-Tryptophan [extracellular] + H+ [extracellular] -> L-Tryptophan [cytosol] + H+ [cytosol]

78. Heme transport via ABC system
   H2O [cytosol] + ATP [cytosol] + Heme [extracellular] -> ADP [cytosol] + Phosphate [cytosol] + Heme [cytosol] + H+ [cytosol]

79. spermidine transport via ABC system, EC 3.6.3.31
   H2O [cytosol] + ATP [cytosol] + Spermidine [extracellular] -> ADP [cytosol] + Phosphate [cytosol] + H+ [cytosol] + Spermidine [cytosol]

80. putrescine transport via ABC system, EC 3.6.3.31
   H2O [cytosol] + ATP [cytosol] + Putrescine [extracellular] -> ADP [cytosol] + Phosphate [cytosol] + H+ [cytosol] + Putrescine [cytosol]

81. NMN permease
   Nicotinamide ribonucleotide [extracellular] -> Nicotinamide ribonucleotide [cytosol]

82. Octadecanoate transport via proton symport
   H+ [extracellular] + ocdca [extracellular] -> H+ [cytosol] + ocdca [cytosol]

83. sulfate transport in via proton symport, EC 2.A.53.-.-
   Sulfate [extracellular] + H+ [extracellular] -> Sulfate [cytosol] + H+ [cytosol]

84. NADH dehydrogenase (demethylmenaquinone-8 & 2.8 protons), EC 1.6.5.3
   NAD [cytosol] + 2.8 H+ [extracellular] + 2-Demethylmenaquinol 8 [cytosol] -> NADH [cytosol] + 3.8 H+ [cytosol] + 2-Demethylmenaquinone 8 [cytosol]

85. folate transport via proton simport
   H+ [extracellular] + Folate [extracellular] -> H+ [cytosol] + Folate [cytosol]

86. Pantothenate sodium symporter
   PAN [extracellular] + Na+ [extracellular] -> PAN [cytosol] + Na+ [cytosol]

87. ATP phosphohydrolase (polar-amino-acid-importing), EC 3.6.3.21, 3.A.1.3.-
   H2O [cytosol] + ATP [cytosol] + L-Arginine [extracellular] -> ADP [cytosol] + Phosphate [cytosol] + L-Arginine [cytosol] + H+ [cytosol]

88. manganese transport in via proton symport, EC 2.A.55.-.-
   Mn2+ [extracellular] + H+ [extracellular] -> Mn2+ [cytosol] + H+ [cytosol]

89. nonpolar-amino-acid-transporting ATPase, EC 3.6.3.22
   H2O [cytosol] + ATP [cytosol] + L-Isoleucine [extracellular] -> ADP [cytosol] + Phosphate [cytosol] + H+ [cytosol] + L-Isoleucine [cytosol]

90. Menaquinone transport
   Menaquinone 7 [extracellular] -> Menaquinone 7 [cytosol]

91. M-diaminopimelic acid ABC transport, EC 7.4.2.-
   H2O [cytosol] + ATP [cytosol] + meso-2,6-Diaminopimelate [extracellular] -> ADP [cytosol] + Phosphate [cytosol] + H+ [cytosol] + meso-2,6-Diaminopimelate [cytosol]

92. nonpolar-amino-acid-transporting ATPase, EC 3.6.3.22
   H2O [cytosol] + ATP [cytosol] + L-Valine [extracellular] -> ADP [cytosol] + Phosphate [cytosol] + H+ [cytosol] + L-Valine [cytosol]

93. Copper transport via ABC system
   H2O [cytosol] + ATP [cytosol] + Cu2+ [extracellular] -> ADP [cytosol] + Phosphate [cytosol] + Cu2+ [cytosol] + H+ [cytosol]
   Genes: 33959_._145_._peg_._1674 or 33959_._145_._peg_._88

94. Copper-transporting ATPase, EC 3.6.3.-, 3.6.3.4, 3.A.3.-.-
   H2O [cytosol] + ATP [cytosol] + Cu2+ [cytosol] -> ADP [cytosol] + Phosphate [cytosol] + Cu2+ [extracellular] + H+ [cytosol]
   Genes: 33959_._145_._peg_._1674 or 33959_._145_._peg_._88

95. Mg2+-importing ATPase, EC 3.6.3.2, 7.2.2.m
   H2O [cytosol] + ATP [cytosol] + Mg [extracellular] -> ADP [cytosol] + Phosphate [cytosol] + H+ [cytosol] + Mg [cytosol]

96. magnesium transport in/out via permease (no H+), EC 1.A.35.-.-
   Mg [cytosol] <-> Mg [extracellular]
   Genes: 33959_._145_._peg_._119

Subsystem: Transport